One subsystem of Generated by homology with MetaCyc database (JunGeng/Microbiota-D3), a genome-scale metabolic model of Parabacteroides distasonis ATCC 8503: 3 reactions and 4 genes.

1. GDP-D-mannose pyrophosphorylase;mannose-1-phosphate-guanyltransferase;mannose-1-phosphate guanylyltransferase, EC 2.7.7.13
   GTP + alpha-D-mannose 1-phosphate + H+ => GDP-alpha-D-mannose + diphosphate  (system)
   Genes: FQN59_RS09195 or WP_011966750.1 or WP_011967210.1
   Rhea 15229; KEGG R00885

2. phosphomannomutase;phosphomannose mutase, EC 5.4.2.8
   alpha-D-mannose 1-phosphate <=> D-mannose-6-phosphate  (system)
   Genes: WP_005858149.1
   Rhea 11143; KEGG R01818

3. phosphomannose isomerase;mannose-6-phosphate isomerase, EC 5.3.1.8
   D-mannose-6-phosphate <=> beta-D-fructofuranose 6-phosphate  (system)
   Genes: FQN59_RS09195 or WP_011967210.1
   Rhea 12359; KEGG R00772

Subsystem: L-ascorbate biosynthesis I (L-galactose pathway)